beta-Alanine metabolism in Neobacillus jeddahensis
Subsystem of 1461580.3 (emmamglass/ProbioticsAndWomensHealth), a genome-scale metabolic model of Neobacillus jeddahensis. It holds 7 reactions and 13 genes.
The model file names no subsystems; reactions are grouped by the subsystem or pathway that their identifiers have in BiGG, VMH, KEGG or MetaCyc, so a group may be only a fragment of its pathway.
Identifiers like dex:HWD60_13890 are KEGG genes, often of other species, which seem to stand in for this genome's matching genes.

- 3-Hydroxypropanoyl-CoA <-> H2O + Acrylyl-CoA in the cytosol. 3-Hydroxypropionyl-CoA hydro-lyase (EC 4.2.1.116, 4.2.1.17), encoded by dex:HWD60_13890.
- Acrylyl-CoA + FADH2 -> FAD + Propionyl-CoA in the cytosol. Propanoyl-Coa:(Acceptor) 2,3-Oxidoreductase (EC 1.3.99.3), encoded by bif:N288_03700 or vim:GWK91_05465 or nmk:CHR53_05825 or prd:F7984_07365 or fre:Franean1_4497 or boz:DBV39_08730.
- 3-Aminopropanal + H2O + NAD <-> beta-Alanine + NADH + 2 H+ in the cytosol. 3-aminopropanal:NAD+ oxidoreductase (EC 1.2.1.-, 1.2.1.19, 1.2.1.3), encoded by gtm:GT3921_00415 or bon:A361_12885.
- ATP + beta-Alanine + Pantoate -> PPi + AMP + 2 H+ + PAN in the cytosol. Pantoate:Beta-Alanine Ligase (Amp-Forming) (EC 6.3.2.1), encoded by gst:HW35_03215.
- NAD + CoA + 3-Oxopropanoate <-> NADH + CO2 + Acetyl-CoA in the cytosol. 3-Oxopropanoate:NAD+ oxidoreductase (decarboxylating, (EC 1.2.1.18, 1.2.1.27), encoded by gth:Geoth_2327 or gst:HW35_01145.
- NADP + CoA + 3-Oxopropanoate <-> NADPH + CO2 + Acetyl-CoA in the cytosol. 3-Oxopropanoate:NADP+ oxidoreductase (decarboxylating, (EC 1.2.1.18), encoded by gth:Geoth_2327 or gst:HW35_01145.
- L-Aspartate + H+ -> beta-Alanine + CO2 in the cytosol. L-Aspartate 1-Carboxy-Lyase (Beta-Alanine-Forming) (EC 4.1.1.11, 4.1.1.15), encoded by gst:HW35_03210.